AGORA2 Aeromonas hydrophila 187: Sulfur metabolism
Organism: Aeromonas hydrophila 187
11 reactions and 19 genes.

1. Adenosine phosphosulfate reductase (Menaquinol), EC 1.8.4.8
   Menaquinol 8 + Phosphoadenosine phosphosulfate -> 2 H+ + Menaquinone 8 + adenosine 3,5-bismonophosphate(4-) + Sulfite  (cytosol)
   Genes: 1268077.3.624_12.peg

2. sulfite reductase (NADPH2), EC 1.8.1.2
   5 H+ + 3 NADPH + Sulfite -> 3 H2O + Hydrogen sulfide + 3 NADP+  (cytosol)
   Genes: 1268077.3.625_14.peg or 1268077.3.626_15.peg

3. Thiosulfate thiol sulfurtransferase
   2 Reduced glutathione + thiosulfate(2-) <-> Oxidized glutathione + Hydrogen sulfide + Sulfite  (cytosol)
   Genes: F880_RS0107950 or WP_017781314.1

4. Thiosulfate Sulfurtransferase, EC 2.8.1.1
   hydrogen cyanide + thiosulfate(2-) <-> H+ + Sulfite + thiocyanate  (cytosol)
   Genes: F880_RS0117790

5. thiol-containing-reductant:hydroperoxide oxidoreductase
   2 Aryl thiol + Hydroperoxide <-> H2O + alcohol + Oxidized thiol-containing reductant (R-S-S-R)  (cytosol)
   Genes: WP_017782501.1 or WP_017782128.1 or WP_017783489.1 or WP_005299724.1 or WP_017781821.1

6. 2-mercaptoethanesulfonate,acetoacetate:NADP+ oxidoreductase
   Acetoacetate + Coenzyme M + NADP+ <-> CO2 + NADPH + 2-(2-Oxopropylthio)ethanesulfonate  (cytosol)
   Genes: WP_010634213.1

7. S-Methyl-3-phospho-1-thio-D-glycerate phosphohydrolase
   H2O + S-Methyl-3-phospho-1-thio-D-glycerate <-> H+ + S-Methyl-1-thio-D-glycerate + phosphate  (cytosol)
   Genes: F880_RS0104105

8. Sulfoacetaldehyde acetyltransferase, EC 2.3.3.15
   phosphate + Sulfoacetaldehyde -> Acetyl phosphate + H+ + Sulfite  (cytosol)
   Genes: F880_RS0114505

9. Sulfate adenyltransferase, EC 2.7.7.4
   ATP + GTP + H2O + sulfate -> 5-adenylyl sulfate(2-) + GDP + phosphate + Diphosphate  (cytosol)
   Genes: F880_RS0103515 and (F880_RS0103520 or WP_017781532.1)

10. AMP,sulfite:thioredoxin-disulfide oxidoreductase(adenosine-5-phosphosulfate-forming), EC 1.8.4.10
   H2O + Phosphoadenosine phosphosulfate + Reduced thioredoxin -> AMP + 2 H+ + phosphate + Sulfite + Oxidized thioredoxin  (cytosol)
   Genes: unknown gene and F880_RS0103180

11. Thioredoxin reductase (EC 1.8.1.9)
   H+ + NADPH + Oxidized thioredoxin <-> NADP+ + Reduced thioredoxin  (cytosol)
   Genes: F880_RS0113595

Genes: 1268077.3.624_12.peg, WP_017782501.1, WP_017782128.1, WP_017783489.1, WP_005299724.1, WP_017781821.1, WP_010634213.1, F880_RS0104105, F880_RS0103180, F880_RS0114505, F880_RS0103515, F880_RS0103520, WP_017781532.1, 1268077.3.625_14.peg, 1268077.3.626_15.peg, F880_RS0117790, F880_RS0113595, F880_RS0107950, WP_017781314.1